Tryptophan metabolism - Streptomyces malaysiensis subsp. malaysiensis CGMCC0516
KEGG pathway sauo00380
Organism: Streptomyces malaysiensis subsp. malaysiensis CGMCC0516 (Prokaryotes > Bacteria > Actinomycetota > Streptomyces)
Genes are placed on KEGG's reference pathway by orthology. The organism may not use every step.
Only part of this genome's gene assignments is listed here.
Class: Metabolism > Amino acid metabolism

## Reactions
L-Tryptophan => L-Formylkynurenine. L-Tryptophan + Oxygen <=> L-Formylkynurenine (R00678, EC 1.13.11.11). Catalysed by tryptophan 2,3-dioxygenase: BV401_24280.
3-Hydroxy-L-kynurenine => 3-Hydroxyanthranilate. 3-Hydroxy-L-kynurenine + H2O <=> 3-Hydroxyanthranilate + L-Alanine (R02668, EC 3.7.1.3). Catalysed by kynureninase: BV401_24285.
L-Tryptophan => Indole. L-Tryptophan + H2O <=> Indole + Pyruvate + Ammonia (R00673, EC 4.1.99.1). Catalysed by tryptophanase: BV401_19575.
3-Hydroxyanthranilate => Cinnavalininate. 2 3-Hydroxyanthranilate + 4 Oxygen <=> Cinnavalininate + 2 Superoxide + 2 Hydrogen peroxide + 2 H+ (R02670, EC 1.11.1.21, 1.11.1.6). Catalysed by catalase: BV401_03815, BV401_29630, katE (BV401_34415), BV401_39280; catalase-peroxidase: BV401_37380.
Indole-3-acetaldehyde => Indole-3-acetate. Indole-3-acetaldehyde + NAD+ + H2O <=> Indole-3-acetate + NADH + H+ (R02678, EC 1.2.1.3). Catalysed by aldehyde dehydrogenase (NAD+): BV401_14780, BV401_21455.
(Indol-3-yl)acetamide => Indole-3-acetate. (Indol-3-yl)acetamide + H2O <=> Indole-3-acetate + Ammonia (R03096, EC 3.5.1.4). Catalysed by amidase: BV401_02250, BV401_09300, BV401_19940, BV401_22140, BV401_28645.
3-Indoleacetonitrile => (Indol-3-yl)acetamide. (Indol-3-yl)acetamide <=> 3-Indoleacetonitrile + H2O (R04020, EC 4.2.1.84). Catalysed by nitrile hydratase subunit alpha: BV401_03655; nitrile hydratase subunit beta: BV401_03660.
L-Formylkynurenine => Formylanthranilate. L-Formylkynurenine + H2O <=> Formylanthranilate + L-Alanine (R03936, EC 3.7.1.3). Catalysed by kynureninase: BV401_24285.
L-Kynurenine => Anthranilate. L-Kynurenine + H2O <=> Anthranilate + L-Alanine (R00987, EC 3.7.1.3). Catalysed by kynureninase: BV401_24285.
3-Hydroxykynurenamine => 4,8-Dihydroxyquinoline. 3-Hydroxykynurenamine + Oxygen <=> 4,8-Dihydroxyquinoline + Ammonia + Hydrogen peroxide (R04907, EC 1.4.3.4). Catalysed by monoamine oxidase: BV401_08580.
2-Oxoadipate => Glutaryl-CoA. 2-Oxoadipate + CoA + NAD+ <=> Glutaryl-CoA + CO2 + NADH + H+ (R01933, EC 1.2.1.-). Catalysed by dihydrolipoyl dehydrogenase: BV401_13985, BV401_40555; 2-oxoglutarate dehydrogenase E2 component (dihydrolipoamide succinyltransferase): BV401_04110.
Glutaryl-CoA => Crotonoyl-CoA. Glutaryl-CoA + Electron-transferring flavoprotein <=> Crotonoyl-CoA + Reduced electron-transferring flavoprotein + CO2 (R02488, EC 1.3.8.6). Catalysed by glutaryl-CoA dehydrogenase: BV401_11925.
Crotonoyl-CoA => (S)-3-Hydroxybutanoyl-CoA. (S)-3-Hydroxybutanoyl-CoA <=> Crotonoyl-CoA + H2O (R03026, EC 4.2.1.17). Catalysed by enoyl-CoA hydratase: BV401_30965; 3-hydroxyacyl-CoA dehydrogenase / enoyl-CoA hydratase / 3-hydroxybutyryl-CoA epimerase: BV401_35545.
(S)-3-Hydroxybutanoyl-CoA => Acetoacetyl-CoA. (S)-3-Hydroxybutanoyl-CoA + NAD+ <=> Acetoacetyl-CoA + NADH + H+ (R01975, EC 1.1.1.35). Catalysed by 3-hydroxyacyl-CoA dehydrogenase / enoyl-CoA hydratase / 3-hydroxybutyryl-CoA epimerase: BV401_35545.
Acetoacetyl-CoA => Acetyl-CoA. 2 Acetyl-CoA <=> CoA + Acetoacetyl-CoA (R00238, EC 2.3.1.9). Catalysed by acetyl-CoA C-acetyltransferase: BV401_07445, BV401_14830, BV401_19460, BV401_30545, BV401_35540, BV401_39385.
5-Hydroxykynurenamine => 4,6-Dihydroxyquinoline. 5-Hydroxykynurenamine + H2O + Oxygen <=> 4,6-Dihydroxyquinoline + Ammonia + Hydrogen peroxide + H2O (R04908, EC 1.4.3.4). Catalysed by monoamine oxidase: BV401_08580.
Serotonin => 5-Hydroxyindoleacetaldehyde. Serotonin + H2O + Oxygen <=> 5-Hydroxyindoleacetaldehyde + Ammonia + Hydrogen peroxide (R02908, EC 1.4.3.4). Catalysed by monoamine oxidase: BV401_08580.
5-Hydroxyindoleacetaldehyde => 5-Hydroxyindoleacetate. 5-Hydroxyindoleacetaldehyde + NAD+ + H2O <=> 5-Hydroxyindoleacetate + H+ + NADH (R04903, EC 1.2.1.3). Catalysed by aldehyde dehydrogenase (NAD+): BV401_14780, BV401_21455.
Tryptamine => Indole-3-acetaldehyde. Tryptamine + H2O + Oxygen <=> Indole-3-acetaldehyde + Ammonia + Hydrogen peroxide (R02173, EC 1.4.3.4). Catalysed by monoamine oxidase: BV401_08580.
